# Cardiolipin Biosynthesis CL(i-13:0/16:0/i-20:0/a-21:0) (SMP0687018)

Organism: Rattus norvegicus
Category: Metabolite Pathway / Metabolic
Propagated by homology from SMP0235614

## Summary
Cardiolipin (CL) is an important component of the inner mitochondrial membrane where it constitutes about 20% of the total lipid composition. It is essential for the optimal function of numerous enzymes that are involved in mitochondrial energy metabolism (Wikipedia). Cardiolipin biosynthesis occurs mainly in the mitochondria, but there also exists an alternative synthesis route for CDP-diacylglycerol that takes place in the endoplasmic reticulum. This second route may supplement this pathway. All membrane-localized enzymes are coloured dark green in the image. First, dihydroxyacetone phosphate (or glycerone phosphate) from glycolysis is used by the cytosolic enzyme glycerol-3-phosphate dehydrogenase [NAD(+)] to synthesize sn-glycerol 3-phosphate. Second, the mitochondrial outer membrane enzyme glycerol-3-phosphate acyltransferase esterifies an acyl-group to the sn-1 position of sn-glycerol 3-phosphate to form 1-acyl-sn-glycerol 3-phosphate (lysophosphatidic acid or LPA). Third, the enzyme 1-acyl-sn-glycerol-3-phosphate acyltransferase converts LPA into phosphatidic acid (PA or 1,2-diacyl-sn-glycerol 3-phosphate) by esterifying an acyl-group to the sn-2 position of the glycerol backbone. PA is then transferred to the inner mitochondrial membrane to continue cardiolipin synthesis. Fourth, magnesium-dependent phosphatidate cytidylyltransferase catalyzes the conversion of PA into CDP-diacylglycerol. Fifth, CDP-diacylglycerol--glycerol-3-phosphate 3-phosphatidyltransferase synthesizes phosphatidylglycerophosphate (PGP). Sixth, phosphatidylglycerophosphatase and protein-tyrosine phosphatase dephosphorylates PGP to form phosphatidylglycerol (PG). Last, cardiolipin synthase catalyzes the synthesis of cardiolipin by transferring a phosphatidyl group from a second CDP-diacylglycerol to PG. It requires a divalent metal cation cofactor.

## References
PMID 15057822, PMID 22673903, PMID 15489334, PMID 15632090